One subsystem of metaCycRxns (SysBioChalmers/RAVEN), a genome-scale metabolic model of an organism or community that the file does not name: 16 reactions.

reaction | equation | compartment | EC | gene rule | PMID
3-oxo-arachidoyl-CoA synthase | Malonyl-CoA + H+ + strcoa => CO2 + CoA + 3-ketoicosanoyl-CoA(4-) | several | 2.3.1.199 | - | -
3-oxo-arachidoyl-CoA reductase | 3-ketoicosanoyl-CoA(4-) + NADPH + H+ => (3R)-3-hydroxy-arachidoyl-CoA + NADP | several | 1.1.1.330 | - | 14004466
(3R)-3-hydroxyacyl-CoA hydro-lyase | (3R)-3-hydroxy-arachidoyl-CoA => (2E)-arachidoenoyl-CoA + H2O | several | 4.2.1.134 | - | -
trans-arachidon-2-enoyl-CoA reductase | (2E)-arachidoenoyl-CoA + NADPH + H+ => Icosanoyl-CoA + NADP | several | 1.3.1.93 | - | -
3-oxo-behenoyl-CoA synthase | Icosanoyl-CoA + Malonyl-CoA + H+ => CO2 + CoA + 3'-phosphonatoadenosine 5'-{3-[(3R)-3-hydroxy-2,2-dimethyl-4-oxo-4-{[3-({2-[(3-oxodocosanoyl)sulfanyl]ethyl}amino)-3-oxopropyl]amino}butyl] diphosphate} | several | 2.3.1.199 | - | -
3-oxo-behenoyl-CoA reductase | 3'-phosphonatoadenosine 5'-{3-[(3R)-3-hydroxy-2,2-dimethyl-4-oxo-4-{[3-({2-[(3-oxodocosanoyl)sulfanyl]ethyl}amino)-3-oxopropyl]amino}butyl] diphosphate} + NADPH + H+ => (3R)-3-hydroxybehenoyl-CoA + NADP | several | 1.1.1.330 | - | 14004466
(3R)-3-hydroxyacyl-CoA hydro-lyase | (3R)-3-hydroxybehenoyl-CoA => (2E)-docosenoyl-CoA + H2O | several | 4.2.1.134 | - | -
trans-docosan-2-enoyl-CoA reductase | (2E)-docosenoyl-CoA + NADPH + H+ => Behenoyl-CoA + NADP | several | 1.3.1.93 | - | -
3-oxo-lignoceronyl-CoA synthase | Behenoyl-CoA + Malonyl-CoA + H+ => CO2 + CoA + 3'-phosphonatoadenosine 5'-{3-[(3R)-3-hydroxy-2,2-dimethyl-4-oxo-4-{[3-({2-[(3-oxotetracosanoyl)sulfanyl]ethyl}amino)-3-oxopropyl]amino}butyl] diphosphate} | several | 2.3.1.199 | - | -
3-oxo-lignoceroyl-CoA reductase | 3'-phosphonatoadenosine 5'-{3-[(3R)-3-hydroxy-2,2-dimethyl-4-oxo-4-{[3-({2-[(3-oxotetracosanoyl)sulfanyl]ethyl}amino)-3-oxopropyl]amino}butyl] diphosphate} + NADPH + H+ => (3R)-3-hydroxylignoceroyl-CoA + NADP | several | 1.1.1.330 | - | 14004466
(3R)-3-hydroxyacyl-CoA hydro-lyase | (3R)-3-hydroxylignoceroyl-CoA => (2E)-lignocerenoyl-CoA + H2O | several | 4.2.1.134 | - | -
trans-lignocero-2-enoyl-CoA reductase | (2E)-lignocerenoyl-CoA + NADPH + H+ => Lignoceroyl-CoA + NADP | several | 1.3.1.93 | - | -
3-oxo-cerotoyl-CoA synthase | Lignoceroyl-CoA + Malonyl-CoA + H+ => CO2 + CoA + 3'-phosphonatoadenosine 5'-{3-[(3R)-3-hydroxy-2,2-dimethyl-4-oxo-4-{[3-({2-[(3-oxohexacosanoyl)sulfanyl]ethyl}amino)-3-oxopropyl]amino}butyl] diphosphate} | several | 2.3.1.199 | - | -
3-oxo-cerotoyl-CoA reductase | 3'-phosphonatoadenosine 5'-{3-[(3R)-3-hydroxy-2,2-dimethyl-4-oxo-4-{[3-({2-[(3-oxohexacosanoyl)sulfanyl]ethyl}amino)-3-oxopropyl]amino}butyl] diphosphate} + NADPH + H+ => (3R)-3-hydroxycerotoyl-CoA + NADP | several | 1.1.1.330 | - | 14004466
(3R)-3-hydroxyacyl-CoA hydro-lyase | (3R)-3-hydroxycerotoyl-CoA => (2E)-cerotenoyl-CoA + H2O | several | 4.2.1.134 | - | -
trans-cerot-2-enoyl-CoA reductase | (2E)-cerotenoyl-CoA + NADPH + H+ => 26:0 CoA(4-) + NADP | several | 1.3.1.93 | - | -

Subsystem: very long chain fatty acid biosynthesis II